v4.1.2 (Halion1/dFBA-Y.lipo): Reactions with no subsystem (part 4 of 5)
Organism: Yarrowia lipolytica
692 reactions and 183 genes.

412. M(IP)2C transport (y001924)
   inositol phosphomannosylinositol phosphoceramide D (C24) [Golgi] ⇌ inositol phosphomannosylinositol phosphoceramide D (C24) [endoplasmic reticulum]
   Note: Modeling reaction required for intercellular transport, gene unknown

413. M(IP)2C transport (y001925)
   inositol phosphomannosylinositol phosphoceramide A (C26) [Golgi] ⇌ inositol phosphomannosylinositol phosphoceramide A (C26) [endoplasmic reticulum]
   Note: Modeling reaction required for intercellular transport, gene unknown

414. M(IP)2C transport (y001926)
   inositol phosphomannosylinositol phosphoceramide B (C26) [Golgi] ⇌ inositol phosphomannosylinositol phosphoceramide B (C26) [endoplasmic reticulum]
   Note: Modeling reaction required for intercellular transport, gene unknown

415. M(IP)2C transport (y001927)
   inositol phosphomannosylinositol phosphoceramide B' (C26) [Golgi] ⇌ inositol phosphomannosylinositol phosphoceramide B' (C26) [endoplasmic reticulum]
   Note: Modeling reaction required for intercellular transport, gene unknown

416. M(IP)2C transport (y001928)
   inositol phosphomannosylinositol phosphoceramide C (C26) [Golgi] ⇌ inositol phosphomannosylinositol phosphoceramide C (C26) [endoplasmic reticulum]
   Note: Modeling reaction required for intercellular transport, gene unknown

417. M(IP)2C transport (y001929)
   inositol phosphomannosylinositol phosphoceramide D (C26) [Golgi] ⇌ inositol phosphomannosylinositol phosphoceramide D (C26) [endoplasmic reticulum]
   Note: Modeling reaction required for intercellular transport, gene unknown

418. mannan transport (y001932)
   mannan [cytoplasm] ⇌ mannan [endoplasmic reticulum]
   Note: Modeling reaction required for intercellular transport, gene unknown

419. methionine transport (y001935)
   L-methionine [mitochondrion] → L-methionine [cytoplasm]
   Note: Modeling reaction required for intercellular transport, gene unknown

420. MIPC transport (y001937)
   mannosylinositol phosphorylceramide A (C24) [Golgi] ⇌ mannosylinositol phosphorylceramide A (C24) [endoplasmic reticulum]
   Note: Modeling reaction required for intercellular transport, gene unknown

421. MIPC transport (y001938)
   mannosylinositol phosphorylceramide B (C24) [Golgi] ⇌ mannosylinositol phosphorylceramide B (C24) [endoplasmic reticulum]
   Note: Modeling reaction required for intercellular transport, gene unknown

422. MIPC transport (y001939)
   mannosylinositol phosphorylceramide B' (C24) [Golgi] ⇌ mannosylinositol phosphorylceramide B' (C24) [endoplasmic reticulum]
   Note: Modeling reaction required for intercellular transport, gene unknown

423. MIPC transport (y001940)
   mannosylinositol phosphorylceramide C (C24) [Golgi] ⇌ mannosylinositol phosphorylceramide C (C24) [endoplasmic reticulum]
   Note: Modeling reaction required for intercellular transport, gene unknown

424. MIPC transport (y001941)
   mannosylinositol phosphorylceramide D (C24) [Golgi] ⇌ mannosylinositol phosphorylceramide D (C24) [endoplasmic reticulum]
   Note: Modeling reaction required for intercellular transport, gene unknown

425. MIPC transport (y001942)
   mannosylinositol phosphorylceramide A (C26) [Golgi] ⇌ mannosylinositol phosphorylceramide A (C26) [endoplasmic reticulum]
   Note: Modeling reaction required for intercellular transport, gene unknown

426. MIPC transport (y001943)
   mannosylinositol phosphorylceramide B (C26) [Golgi] ⇌ mannosylinositol phosphorylceramide B (C26) [endoplasmic reticulum]
   Note: Modeling reaction required for intercellular transport, gene unknown

427. MIPC transport (y001944)
   mannosylinositol phosphorylceramide B' (C26) [Golgi] ⇌ mannosylinositol phosphorylceramide B' (C26) [endoplasmic reticulum]
   Note: Modeling reaction required for intercellular transport, gene unknown

428. MIPC transport (y001945)
   mannosylinositol phosphorylceramide C (C26) [Golgi] ⇌ mannosylinositol phosphorylceramide C (C26) [endoplasmic reticulum]
   Note: Modeling reaction required for intercellular transport, gene unknown

429. MIPC transport (y001946)
   mannosylinositol phosphorylceramide D (C26) [Golgi] ⇌ mannosylinositol phosphorylceramide D (C26) [endoplasmic reticulum]
   Note: Modeling reaction required for intercellular transport, gene unknown

430. NADPH transport (y001964)
   NADPH [cytoplasm] ⇌ NADPH [endoplasmic reticulum]
   Note: Modeling reaction required for intercellular transport, gene unknown

431. NH3 transport (y001965)
   ammonium [cytoplasm] ⇌ ammonium [mitochondrion]
   Note: Modeling reaction required for intercellular transport, gene unknown

432. nicotinamide diffusion (y001966)
   nicotinamide [cytoplasm] ⇌ nicotinamide [nucleus]
   Note: Modeling reaction required for intercellular transport, gene unknown

433. NMN transport (y001972)
   NMN [extracellular] → NMN [cytoplasm]
   Note: Modeling reaction required for intercellular transport, gene unknown

434. NMN transport (y001970)
   NMN [cytoplasm] ⇌ NMN [nucleus]
   Note: Modeling reaction required for intercellular transport, gene unknown

435. NMN transport (y001971)
   NMN [cytoplasm] ⇌ NMN [peroxisome]
   Note: Modeling reaction required for intercellular transport, gene unknown

436. O2 transport (y001977)
   oxygen [cytoplasm] ⇌ oxygen [endoplasmic reticulum]
   Note: Modeling reaction required for intercellular transport, gene unknown

437. O2 transport (y001978)
   oxygen [cytoplasm] ⇌ oxygen [mitochondrion]
   Note: Modeling reaction required for intercellular transport, gene unknown

438. O2 transport (y001979)
   oxygen [extracellular] ⇌ oxygen [cytoplasm]
   Note: Modeling reaction required for intercellular transport, gene unknown

439. O2 transport (y001980)
   oxygen [cytoplasm] ⇌ oxygen [peroxisome]
   Note: Modeling reaction required for intercellular transport, gene unknown

440. octadecanoate (n-C18:0) transport (y001981)
   stearate [extracellular] ⇌ stearate [cytoplasm]
   Note: Modeling reaction required for intercellular transport, gene unknown

441. octadecanoate (n-C18:0) transport (y001236)
   stearate [cytoplasm] ⇌ stearate [peroxisome]
   Evidence: PMID 8993619
   Note: Modeling reaction required for intercellular transport, gene unknown

442. stearate transport, cytoplasm-ER membrane (y003512)
   stearate [cytoplasm] ⇌ stearate [endoplasmic reticulum membrane]
   Note: Modeling reaction required for intercellular transport, gene unknown

443. octadecanoate (n-C18:0) transport, cytoplasm-lipid particle (y003573)
   stearate [cytoplasm] ⇌ stearate [lipid particle]
   Note: Modeling reaction required for intercellular transport, gene unknown

444. stearate transport, cell envelope-cytoplasm (y003610)
   stearate [cell envelope] ⇌ stearate [cytoplasm]
   Note: Modeling reaction required for intercellular transport, gene unknown

445. stearate transport, mitochondrial membrane-cytoplasm (y003679)
   stearate [mitochondrial membrane] ⇌ stearate [cytoplasm]
   Note: Modeling reaction required for intercellular transport, gene unknown

446. oxaloacetate transport (y001988)
   oxaloacetate [cytoplasm] ⇌ oxaloacetate [extracellular]
   Note: Modeling reaction required for intercellular transport, gene unknown

447. palmitoyl-CoA transport (y001995)
   palmitoyl-CoA [cytoplasm] ⇌ palmitoyl-CoA [endoplasmic reticulum]
   Note: Modeling reaction required for intercellular transport, gene unknown

448. panthetheine 4'-phosphate transport (y001996)
   pantetheine 4'-phosphate [cytoplasm] ⇌ pantetheine 4'-phosphate [mitochondrion]
   Note: Modeling reaction required for intercellular transport, gene unknown

449. phenylacetaldehyde transport (y002002)
   phenylacetaldehyde [cytoplasm] ⇌ phenylacetaldehyde [extracellular]
   Note: Modeling reaction required for intercellular transport, gene unknown

450. phenylacetaldehyde transport (y002003)
   phenylacetaldehyde [cytoplasm] ⇌ phenylacetaldehyde [mitochondrion]
   Note: Modeling reaction required for intercellular transport, gene unknown

451. phosphate transport (y002008)
   phosphate [cytoplasm] ⇌ phosphate [vacuole]
   Note: Modeling reaction required for intercellular transport, gene unknown

452. protoporphyrinogen IX transport (y002022)
   protoporphyrinogen [cytoplasm] ⇌ protoporphyrinogen [mitochondrion]
   Note: Modeling reaction required for intercellular transport, gene unknown

453. PRPP transport (y002023)
   PRPP [cytoplasm] ⇌ PRPP [mitochondrion]
   Note: Modeling reaction required for intercellular transport, gene unknown

454. pyrophosphate transport (y002032)
   diphosphate [cytoplasm] ⇌ diphosphate [mitochondrion]
   Note: Modeling reaction required for intercellular transport, gene unknown

455. quinolinate transport (y002036)
   quinolinate [cytoplasm] ⇌ quinolinate [mitochondrion]
   Note: Modeling reaction required for intercellular transport, gene unknown

456. reduced thioredoxin transport (y002037)
   TRX1 [cytoplasm] ⇌ TRX1 [peroxisome]
   Note: Modeling reaction required for intercellular transport, gene unknown

457. riboflavin transport (y002040)
   riboflavin [extracellular] → riboflavin [cytoplasm]
   Note: Modeling reaction required for intercellular transport, gene unknown

458. riboflavin transport (y002039)
   riboflavin [cytoplasm] → riboflavin [mitochondrion]
   Note: Modeling reaction required for intercellular transport, gene unknown

459. ribose transporter (y002041)
   D-ribose [extracellular] → D-ribose [cytoplasm]
   Note: Modeling reaction required for intercellular transport, gene unknown

460. squalene transport (y002053)
   squalene [cytoplasm] ⇌ squalene [endoplasmic reticulum]
   Note: Modeling reaction required for intercellular transport, gene unknown

461. squalene-2,3-epoxide transport (y002054)
   (S)-2,3-epoxysqualene [endoplasmic reticulum] ⇌ (S)-2,3-epoxysqualene [cytoplasm]
   Note: Modeling reaction required for intercellular transport, gene unknown

462. thymidine transport (y002075)
   thymidine [extracellular] → thymidine [cytoplasm]
   Note: Modeling reaction required for intercellular transport, gene unknown

463. trehalose transporter (y002079)
   H+ [cytoplasm] + trehalose [cytoplasm] ⇌ H+ [extracellular] + trehalose [extracellular]
   Genes: YALI0A14212g or YALI0B00396g
   Evidence: PMID 10957961
   Note: Reaction included due to orthology with S. cerevisiae gene, added by getModelFromHomology

464. trehalose vacuolar transport (y002080)
   trehalose [cytoplasm] ⇌ trehalose [vacuole]
   Note: Modeling reaction required for intercellular transport, gene unknown

465. tryptophol transport (y002084)
   tryptophol [cytoplasm] ⇌ tryptophol [extracellular]
   Note: Modeling reaction required for intercellular transport, gene unknown

466. tryptophol transport (y002085)
   tryptophol [cytoplasm] ⇌ tryptophol [mitochondrion]
   Note: Modeling reaction required for intercellular transport, gene unknown

467. water diffusion (y002094)
   H2O [cytoplasm] ⇌ H2O [endoplasmic reticulum]
   Note: Modeling reaction required for intercellular transport, gene unknown

468. water diffusion (y002095)
   H2O [cytoplasm] ⇌ H2O [Golgi]
   Note: Modeling reaction required for intercellular transport, gene unknown

469. water diffusion (y002096)
   H2O [cytoplasm] ⇌ H2O [mitochondrion]
   Note: Modeling reaction required for intercellular transport, gene unknown

470. water diffusion (y002097)
   H2O [cytoplasm] ⇌ H2O [nucleus]
   Note: Modeling reaction required for intercellular transport, gene unknown

471. water diffusion (y002098)
   H2O [cytoplasm] ⇌ H2O [peroxisome]
   Note: Modeling reaction required for intercellular transport, gene unknown

472. water diffusion (y002099)
   H2O [cytoplasm] ⇌ H2O [vacuole]
   Note: Modeling reaction required for intercellular transport, gene unknown

473. xanthine transport (y002101)
   9H-xanthine [extracellular] ⇌ 9H-xanthine [cytoplasm]
   Note: Modeling reaction required for intercellular transport, gene unknown

474. xanthine phosphoribosyltransferase (y001091), EC 2.4.2.-
   9H-xanthine + PRPP → diphosphate + xanthosine-5-phosphate  (cytoplasm)
   Genes: YALI0E16753g
   Note: Reaction included due to orthology and bidirectional BLAST with S. cerevisiae gene, added by getModelFromHomology

475. xanthosine transport (y002103)
   xanthosine [extracellular] → xanthosine [cytoplasm]
   Note: Modeling reaction required for intercellular transport, gene unknown

476. xylitol transport (y002105)
   xylitol [extracellular] ⇌ xylitol [cytoplasm]
   Note: Modeling reaction required for intercellular transport, gene unknown

477. coenzyme A transport (y002125)
   CoA [cytoplasm] ⇌ CoA [lipid particle]
   Evidence: PMID 22672422
   Note: Modeling reaction required for intercellular transport, gene unknown

478. 14-demethyllanosterol transport (y002136)
   14-demethyllanosterol [extracellular] ⇌ 14-demethyllanosterol [cytoplasm]
   Note: Modeling reaction required for intercellular transport, gene unknown

479. ergosta-5,7,22,24(28)-tetraen-3beta-ol transport (y002139)
   ergosta-5,7,22,24(28)-tetraen-3beta-ol [extracellular] ⇌ ergosta-5,7,22,24(28)-tetraen-3beta-ol [cytoplasm]
   Note: Modeling reaction required for intercellular transport, gene unknown

480. ergosta-5,6,22,24,(28)-tetraen-3beta-ol transport (y001754)
   ergosta-5,7,22,24(28)-tetraen-3beta-ol [cytoplasm] ⇌ ergosta-5,7,22,24(28)-tetraen-3beta-ol [endoplasmic reticulum]
   Note: Modeling reaction required for intercellular transport, gene unknown

481. 3-hydroxyacyl-thioester dehydratase (trans-but-2-enoyl-ACP) (y002148), EC 4.2.1.-
   3-hydroxybutanoyl-ACP ⇌ H2O + trans-but-2-enoyl-ACP  (mitochondrion)
   Genes: YALI0A19096g
   Evidence: PMID 15387819
   Note: Reaction included due to orthology with S. cerevisiae gene, added by getModelFromHomology

482. 3-hydroxyacyl-thioester dehydratase (trans-hex-2-enoyl-ACP) (y002149), EC 4.2.1.-
   3-hydroxyhexanoyl-ACP ⇌ H2O + trans-hex-2-enoyl-ACP  (mitochondrion)
   Genes: YALI0A19096g
   Evidence: PMID 15387819
   Note: Reaction included due to orthology with S. cerevisiae gene, added by getModelFromHomology

483. 3-hydroxyacyl-thioester dehydratase (trans-oct-2-enoyl-ACP) (y002150), EC 4.2.1.-
   3-hydroxyoctanoyl-ACP ⇌ H2O + trans-oct-2-enoyl-ACP  (mitochondrion)
   Genes: YALI0A19096g
   Evidence: PMID 15387819
   Note: Reaction included due to orthology with S. cerevisiae gene, added by getModelFromHomology

484. octanoate (n-C8:0) transport (y002184)
   octanoate [extracellular] ⇌ octanoate [cytoplasm]
   Note: Modeling reaction required for intercellular transport, gene unknown

485. fatty acid transport (y001776)
   octanoate [cytoplasm] ⇌ octanoate [peroxisome]
   Note: Modeling reaction required for intercellular transport, gene unknown

486. decanoate (n-C10:0) transport (y002185)
   decanoate [extracellular] ⇌ decanoate [cytoplasm]
   Note: Modeling reaction required for intercellular transport, gene unknown

487. fatty acid transport (y001770)
   decanoate [cytoplasm] ⇌ decanoate [peroxisome]
   Note: Modeling reaction required for intercellular transport, gene unknown

488. laurate (n-C12:0) transport (y002186)
   laurate [extracellular] ⇌ laurate [cytoplasm]
   Note: Modeling reaction required for intercellular transport, gene unknown

489. fatty acid transport (y001771)
   laurate [cytoplasm] ⇌ laurate [peroxisome]
   Note: Modeling reaction required for intercellular transport, gene unknown

490. laurate transport, cytoplasm-ER membrane (y003508)
   laurate [cytoplasm] ⇌ laurate [endoplasmic reticulum membrane]
   Note: Modeling reaction required for intercellular transport, gene unknown

491. laurate transport, ER membrane-lipid particle (y003681)
   laurate [endoplasmic reticulum membrane] ⇌ laurate [lipid particle]
   Note: Modeling reaction required for intercellular transport, gene unknown

492. butyrate (n-C4:0) transport (y002190)
   butyrate [extracellular] ⇌ butyrate [cytoplasm]
   Note: Modeling reaction required for intercellular transport, gene unknown

493. butyrate (n-C4:0) transport, cytoplasm-peroxisome (y002229)
   butyrate [cytoplasm] ⇌ butyrate [peroxisome]
   Note: Modeling reaction required for intercellular transport, gene unknown

494. hexanoate (n-C6:0) transport (y002191)
   hexanoate [extracellular] ⇌ hexanoate [cytoplasm]
   Note: Modeling reaction required for intercellular transport, gene unknown

495. hexanoate (n-C6:0) transport, cytoplasm-peroxisome (y002230)
   hexanoate [cytoplasm] ⇌ hexanoate [peroxisome]
   Note: Modeling reaction required for intercellular transport, gene unknown

496. octadecenoate (n-C18:1) transport (y002192)
   oleate [extracellular] ⇌ oleate [cytoplasm]
   Note: Modeling reaction required for intercellular transport, gene unknown

497. octadecenoate (n-C18:1) transport, cytoplasm-peroxisome (y002231)
   oleate [cytoplasm] ⇌ oleate [peroxisome]
   Note: Modeling reaction required for intercellular transport, gene unknown

498. oleate transport, cytoplasm-ER membrane (y003513)
   oleate [cytoplasm] ⇌ oleate [endoplasmic reticulum membrane]
   Note: Modeling reaction required for intercellular transport, gene unknown

499. octadecenoate (n-C18:1) transport, cytoplasm-lipid particle (y003574)
   oleate [cytoplasm] ⇌ oleate [lipid particle]
   Note: Modeling reaction required for intercellular transport, gene unknown

500. oleate transport, cell envelope-cytoplasm (y003611)
   oleate [cell envelope] ⇌ oleate [cytoplasm]
   Note: Modeling reaction required for intercellular transport, gene unknown

501. fatty-acid--CoA ligase (behenate), ER membrane (y002213)
   CoA + ATP + behenate ⇌ docosanoyl-CoA + AMP + diphosphate  (endoplasmic reticulum membrane)
   Genes: YALI0E16016g
   Evidence: PMID 22345606
   Note: Reaction included due to orthology and bidirectional BLAST with S. cerevisiae gene, added by getModelFromHomology

502. docosanoyl-CoA transport, cytoplasm-ER membrane (y003522)
   docosanoyl-CoA [cytoplasm] ⇌ docosanoyl-CoA [endoplasmic reticulum membrane]
   Note: Modeling reaction required for intercellular transport, gene unknown

503. fatty-acid--CoA ligase (behenate), lipid particle (y002216)
   CoA + ATP + behenate ⇌ diphosphate + AMP + docosanoyl-CoA  (lipid particle)
   Genes: YALI0E16016g
   Evidence: PMID 22345606
   Note: Reaction included due to orthology and bidirectional BLAST with S. cerevisiae gene, added by getModelFromHomology

504. docosanoyl-CoA transport, lipid particle-cytoplasm (y003598)
   docosanoyl-CoA [lipid particle] ⇌ docosanoyl-CoA [cytoplasm]
   Note: Modeling reaction required for intercellular transport, gene unknown

505. docosanoyl-CoA transport, cell envelope-cytoplasm (y003613)
   docosanoyl-CoA [cell envelope] ⇌ docosanoyl-CoA [cytoplasm]
   Note: Modeling reaction required for intercellular transport, gene unknown

506. 2-enoyl-CoA hydratase (3-hydroxydecanoyl-CoA) (y002248), EC 1.1.1.n12, 4.2.1.119
   H2O + trans-dec-2-enoyl-CoA → (R)-3-hydroxydecanoyl-CoA  (peroxisome)
   Genes: YALI0E15378g
   Evidence: PMID 12697341
   Note: Reaction included due to bidirectional BLAST with S. cerevisiae gene, added by getModelFromHomology

507. 3-hydroxyacyl-CoA dehydrogenase (3-oxodecanoyl-CoA) (y002266), EC 1.1.1.n12, 4.2.1.119
   NAD + (R)-3-hydroxydecanoyl-CoA → 3-oxodecanoyl-CoA + H+ + NADH  (peroxisome)
   Genes: YALI0E15378g
   Evidence: PMID 12697341
   Note: Reaction included due to bidirectional BLAST with S. cerevisiae gene, added by getModelFromHomology

508. 2-enoyl-CoA hydratase (3-hydroxydodecanoyl-CoA) (y002249), EC 1.1.1.n12, 4.2.1.119
   H2O + trans-dodec-2-enoyl-CoA → (R)-3-hydroxylauroyl-CoA  (peroxisome)
   Genes: YALI0E15378g
   Evidence: PMID 12697341
   Note: Reaction included due to bidirectional BLAST with S. cerevisiae gene, added by getModelFromHomology

509. 3-hydroxyacyl-CoA dehydrogenase (3-oxododecanoyl-CoA) (y002267), EC 1.1.1.n12, 4.2.1.119
   NAD + (R)-3-hydroxylauroyl-CoA → 3-oxolauroyl-CoA + H+ + NADH  (peroxisome)
   Genes: YALI0E15378g
   Evidence: PMID 12697341
   Note: Reaction included due to bidirectional BLAST with S. cerevisiae gene, added by getModelFromHomology

510. 2-enoyl-CoA hydratase (3-hydroxytetradecanoyl-CoA) (y002250), EC 1.1.1.n12, 4.2.1.119
   H2O + trans-tetradec-2-enoyl-CoA → (S)-3-hydroxytetradecanoyl-CoA  (peroxisome)
   Genes: YALI0E15378g
   Evidence: PMID 12697341
   Note: Reaction included due to bidirectional BLAST with S. cerevisiae gene, added by getModelFromHomology

511. 3-hydroxyacyl-CoA dehydrogenase (3-oxotetradecanoyl-CoA) (y000057), EC 1.1.1.n12, 4.2.1.119
   NAD + (S)-3-hydroxytetradecanoyl-CoA → 3-oxotetradecanoyl-CoA + H+ + NADH  (peroxisome)
   Genes: YALI0E15378g
   Note: Reaction included due to bidirectional BLAST with S. cerevisiae gene, added by getModelFromHomology

512. 2-enoyl-CoA hydratase (3-hydroxyhexadecanoyl-CoA) (y002251), EC 1.1.1.n12, 4.2.1.119
   H2O + hexadec-2-enoyl-CoA → (S)-3-hydroxypalmitoyl-CoA  (peroxisome)
   Genes: YALI0E15378g
   Evidence: PMID 12697341
   Note: Reaction included due to bidirectional BLAST with S. cerevisiae gene, added by getModelFromHomology

513. 3-hydroxyacyl-CoA dehydrogenase (3-oxohexadecanoyl-CoA) (y002268), EC 1.1.1.n12, 4.2.1.119
   NAD + (S)-3-hydroxypalmitoyl-CoA → 3-oxopalmitoyl-CoA + H+ + NADH  (peroxisome)
   Genes: YALI0E15378g
   Evidence: PMID 12697341
   Note: Reaction included due to bidirectional BLAST with S. cerevisiae gene, added by getModelFromHomology

514. 2-enoyl-CoA hydratase (3-hydroxyoctadecanoyl-CoA) (y002252), EC 1.1.1.n12, 4.2.1.119
   H2O + trans-octadec-2-enoyl-CoA → 3-hydroxyoctadecanoyl-CoA  (peroxisome)
   Genes: YALI0E15378g
   Evidence: PMID 12697341
   Note: Reaction included due to bidirectional BLAST with S. cerevisiae gene, added by getModelFromHomology

515. 3-hydroxyacyl-CoA dehydrogenase (3-oxooctadecanoyl-CoA) (y002269), EC 1.1.1.n12, 4.2.1.119
   NAD + 3-hydroxyoctadecanoyl-CoA → 3-oxooctadecanoyl-CoA + H+ + NADH  (peroxisome)
   Genes: YALI0E15378g
   Evidence: PMID 12697341
   Note: Reaction included due to bidirectional BLAST with S. cerevisiae gene, added by getModelFromHomology

516. 2-enoyl-CoA hydratase (3-hydroxyhexacosanoyl-CoA) (y002253), EC 1.1.1.n12, 4.2.1.119
   H2O + trans-hexacos-2-enoyl-CoA → (S)-3-hydroxyhexacosanoyl-CoA  (peroxisome)
   Genes: YALI0E15378g
   Evidence: PMID 12697341
   Note: Reaction included due to bidirectional BLAST with S. cerevisiae gene, added by getModelFromHomology

517. 3-hydroxyacyl-CoA dehydrogenase (3-oxohexacosanoyl-CoA) (y002270), EC 1.1.1.n12, 4.2.1.119
   NAD + (S)-3-hydroxyhexacosanoyl-CoA → 3-oxohexacosanoyl-CoA + H+ + NADH  (peroxisome)
   Genes: YALI0E15378g
   Evidence: PMID 12697341
   Note: Reaction included due to bidirectional BLAST with S. cerevisiae gene, added by getModelFromHomology

518. 2-enoyl-CoA hydratase (3-hydroxybutanoyl-CoA) (y002254), EC 1.1.1.n12, 4.2.1.119
   H2O + trans-but-2-enoyl-CoA → (R)-3-hydroxybutanoyl-CoA  (peroxisome)
   Genes: YALI0E15378g
   Evidence: PMID 12697341
   Note: Reaction included due to bidirectional BLAST with S. cerevisiae gene, added by getModelFromHomology

519. 3-hydroxyacyl-CoA dehydrogenase (3-oxobutanoyl-CoA) (y002271), EC 1.1.1.n12, 4.2.1.119
   NAD + (R)-3-hydroxybutanoyl-CoA → H+ + acetoacetyl-CoA + NADH  (peroxisome)
   Genes: YALI0E15378g
   Evidence: PMID 12697341
   Note: Reaction included due to bidirectional BLAST with S. cerevisiae gene, added by getModelFromHomology

520. 2-enoyl-CoA hydratase (3-hydroxyhexanoyl-CoA) (y002255), EC 1.1.1.n12, 4.2.1.119
   H2O + trans-hex-2-enoyl-CoA → (R)-3-hydroxyhexanoyl-CoA  (peroxisome)
   Genes: YALI0E15378g
   Evidence: PMID 12697341
   Note: Reaction included due to bidirectional BLAST with S. cerevisiae gene, added by getModelFromHomology

521. 3-hydroxyacyl-CoA dehydrogenase (3-oxohexanoyl-CoA) (y002272), EC 1.1.1.n12, 4.2.1.119
   NAD + (R)-3-hydroxyhexanoyl-CoA → H+ + 3-oxohexanoyl-CoA + NADH  (peroxisome)
   Genes: YALI0E15378g
   Evidence: PMID 12697341
   Note: Reaction included due to bidirectional BLAST with S. cerevisiae gene, added by getModelFromHomology

522. 2-enoyl-CoA hydratase (3-hydroxyoctanoyl-CoA) (y002256), EC 1.1.1.n12, 4.2.1.119
   H2O + trans-oct-2-enoyl-CoA → (R)-3-hydroxyoctanoyl-CoA  (peroxisome)
   Genes: YALI0E15378g
   Evidence: PMID 12697341
   Note: Reaction included due to bidirectional BLAST with S. cerevisiae gene, added by getModelFromHomology

523. 3-hydroxyacyl-CoA dehydrogenase (3-oxooctanoyl-CoA) (y002273), EC 1.1.1.n12, 4.2.1.119
   NAD + (R)-3-hydroxyoctanoyl-CoA → H+ + 3-oxooctanoyl-CoA + NADH  (peroxisome)
   Genes: YALI0E15378g
   Evidence: PMID 12697341
   Note: Reaction included due to bidirectional BLAST with S. cerevisiae gene, added by getModelFromHomology

524. 2-enoyl-CoA hydratase (3-hydroxyicosanoyl-CoA) (y002257), EC 1.1.1.n12, 4.2.1.119
   H2O + trans-icos-2-enoyl-CoA → (R)-3-hydroxyicosanoyl-CoA  (peroxisome)
   Genes: YALI0E15378g
   Evidence: PMID 12697341
   Note: Reaction included due to bidirectional BLAST with S. cerevisiae gene, added by getModelFromHomology

525. 3-hydroxyacyl-CoA dehydrogenase (3-oxoicosanoyl-CoA) (y002274), EC 1.1.1.n12, 4.2.1.119
   NAD + (R)-3-hydroxyicosanoyl-CoA → H+ + 3-oxoicosanoyl-CoA + NADH  (peroxisome)
   Genes: YALI0E15378g
   Evidence: PMID 12697341
   Note: Reaction included due to bidirectional BLAST with S. cerevisiae gene, added by getModelFromHomology

526. 2-enoyl-CoA hydratase (3-hydroxydocosanoyl-CoA) (y002258), EC 1.1.1.n12, 4.2.1.119
   H2O + trans-docos-2-enoyl-CoA → (R)-3-hydroxydocosanoyl-CoA  (peroxisome)
   Genes: YALI0E15378g
   Evidence: PMID 12697341
   Note: Reaction included due to bidirectional BLAST with S. cerevisiae gene, added by getModelFromHomology

527. 3-hydroxyacyl-CoA dehydrogenase (3-oxodocosanoyl-CoA) (y002275), EC 1.1.1.n12, 4.2.1.119
   NAD + (R)-3-hydroxydocosanoyl-CoA → H+ + 3-oxodocosanoyl-CoA + NADH  (peroxisome)
   Genes: YALI0E15378g
   Evidence: PMID 12697341
   Note: Reaction included due to bidirectional BLAST with S. cerevisiae gene, added by getModelFromHomology

528. 2-enoyl-CoA hydratase (3-hydroxytetracosanoyl-CoA) (y002259), EC 1.1.1.n12, 4.2.1.119
   H2O + trans-tetracos-2-enoyl-CoA → (R)-3-hydroxytetracosanoyl-CoA  (peroxisome)
   Genes: YALI0E15378g
   Evidence: PMID 12697341
   Note: Reaction included due to bidirectional BLAST with S. cerevisiae gene, added by getModelFromHomology

529. 3-hydroxyacyl-CoA dehydrogenase (3-oxotetracosanoyl-CoA) (y002276), EC 1.1.1.n12, 4.2.1.119
   NAD + (R)-3-hydroxytetracosanoyl-CoA → H+ + 3-oxotetracosanoyl-CoA + NADH  (peroxisome)
   Genes: YALI0E15378g
   Evidence: PMID 12697341
   Note: Reaction included due to bidirectional BLAST with S. cerevisiae gene, added by getModelFromHomology

530. 2-enoyl-CoA hydratase (3-hydroxy-cis-hexadec-9-enoyl-CoA) (y002260), EC 1.1.1.n12, 4.2.1.119
   H2O + trans-2,cis-9-hexadecadienoyl-CoA → (R)-3-hydroxy-cis-hexadec-9-enoyl-CoA  (peroxisome)
   Genes: YALI0E15378g
   Evidence: PMID 12697341
   Note: Reaction included due to bidirectional BLAST with S. cerevisiae gene, added by getModelFromHomology

531. 3-hydroxyacyl-CoA dehydrogenase (3-oxo-cis-hexadec-9-enoyl-CoA) (y002277), EC 1.1.1.n12, 4.2.1.119
   NAD + (R)-3-hydroxy-cis-hexadec-9-enoyl-CoA → H+ + 3-oxo-cis-hexadec-9-enoyl-CoA + NADH  (peroxisome)
   Genes: YALI0E15378g
   Evidence: PMID 12697341
   Note: Reaction included due to bidirectional BLAST with S. cerevisiae gene, added by getModelFromHomology

532. 2-enoyl-CoA hydratase (3-hydroxy-cis-tetradec-7-enoyl-CoA) (y002261), EC 1.1.1.n12, 4.2.1.119
   H2O + trans-2,cis-7-tetradecadienoyl-CoA → (R)-3-hydroxy-cis-tetradec-7-enoyl-CoA  (peroxisome)
   Genes: YALI0E15378g
   Evidence: PMID 12697341
   Note: Reaction included due to bidirectional BLAST with S. cerevisiae gene, added by getModelFromHomology

533. 3-hydroxyacyl-CoA dehydrogenase (3-oxo-cis-tetradec-7-enoyl-CoA) (y002278), EC 1.1.1.n12, 4.2.1.119
   NAD + (R)-3-hydroxy-cis-tetradec-7-enoyl-CoA → H+ + 3-oxo-cis-tetradec-7-enoyl-CoA + NADH  (peroxisome)
   Genes: YALI0E15378g
   Evidence: PMID 12697341
   Note: Reaction included due to bidirectional BLAST with S. cerevisiae gene, added by getModelFromHomology

534. 2-enoyl-CoA hydratase (3-hydroxy-cis-dodec-5-enoyl-CoA) (y002262), EC 1.1.1.n12, 4.2.1.119
   H2O + trans-2,cis-5-dodecadienoyl-CoA → (R)-3-hydroxy-cis-dodec-5-enoyl-CoA  (peroxisome)
   Genes: YALI0E15378g
   Evidence: PMID 12697341
   Note: Reaction included due to bidirectional BLAST with S. cerevisiae gene, added by getModelFromHomology

535. 3-hydroxyacyl-CoA dehydrogenase (3-oxo-cis-dodec-5-enoyl-CoA) (y002279), EC 1.1.1.n12, 4.2.1.119
   NAD + (R)-3-hydroxy-cis-dodec-5-enoyl-CoA → H+ + 3-oxo-cis-dodec-5-enoyl-CoA + NADH  (peroxisome)
   Genes: YALI0E15378g
   Evidence: PMID 12697341
   Note: Reaction included due to bidirectional BLAST with S. cerevisiae gene, added by getModelFromHomology

536. 2-enoyl-CoA hydratase (3-hydroxy-cis-octadec-9-enoyl-CoA) (y002263), EC 1.1.1.n12, 4.2.1.119
   H2O + trans-2,cis-9-octadecadienoyl-CoA → (R)-3-hydroxy-cis-octadec-9-enoyl-CoA  (peroxisome)
   Genes: YALI0E15378g
   Evidence: PMID 12697341
   Note: Reaction included due to bidirectional BLAST with S. cerevisiae gene, added by getModelFromHomology

537. 3-hydroxyacyl-CoA dehydrogenase (3-oxo-cis-octadec-9-enoyl-CoA) (y002280), EC 1.1.1.n12, 4.2.1.119
   NAD + (R)-3-hydroxy-cis-octadec-9-enoyl-CoA → H+ + 3-oxo-cis-octadec-9-enoyl-CoA + NADH  (peroxisome)
   Genes: YALI0E15378g
   Evidence: PMID 12697341
   Note: Reaction included due to bidirectional BLAST with S. cerevisiae gene, added by getModelFromHomology

538. 2-enoyl-CoA hydratase (3-hydroxy-cis-hexadec-7-enoyl-CoA) (y002264), EC 1.1.1.n12, 4.2.1.119
   H2O + trans-2,cis-7-hexadecadienoyl-CoA → (R)-3-hydroxy-cis-hexadec-7-enoyl-CoA  (peroxisome)
   Genes: YALI0E15378g
   Evidence: PMID 12697341
   Note: Reaction included due to bidirectional BLAST with S. cerevisiae gene, added by getModelFromHomology

539. 3-hydroxyacyl-CoA dehydrogenase (3-oxo-cis-hexadec-7-enoyl-CoA) (y002281), EC 1.1.1.n12, 4.2.1.119
   NAD + (R)-3-hydroxy-cis-hexadec-7-enoyl-CoA → H+ + 3-oxo-cis-hexadec-7-enoyl-CoA + NADH  (peroxisome)
   Genes: YALI0E15378g
   Evidence: PMID 12697341
   Note: Reaction included due to bidirectional BLAST with S. cerevisiae gene, added by getModelFromHomology

540. 2-enoyl-CoA hydratase (3-hydroxy-cis-tetradec-5-enoyl-CoA) (y002265), EC 1.1.1.n12, 4.2.1.119
   H2O + trans-2,cis-5-tetradecadienoyl-CoA → (R)-3-hydroxy-cis-tetradec-5-enoyl-CoA  (peroxisome)
   Genes: YALI0E15378g
   Evidence: PMID 12697341
   Note: Reaction included due to bidirectional BLAST with S. cerevisiae gene, added by getModelFromHomology

541. 3-hydroxyacyl-CoA dehydrogenase (3-oxo-cis-tetradec-5-enoyl-CoA) (y002282), EC 1.1.1.n12, 4.2.1.119
   NAD + (R)-3-hydroxy-cis-tetradec-5-enoyl-CoA → H+ + 3-oxo-cis-tetradec-5-enoyl-CoA + NADH  (peroxisome)
   Genes: YALI0E15378g
   Evidence: PMID 12697341
   Note: Reaction included due to bidirectional BLAST with S. cerevisiae gene, added by getModelFromHomology

542. malonyl-CoA transport, cytoplasm-ER membrane (y003514)
   malonyl-CoA [cytoplasm] ⇌ malonyl-CoA [endoplasmic reticulum membrane]
   Note: Modeling reaction required for intercellular transport, gene unknown

543. lauroyl-CoA transport, cytoplasm-ER membrane (y003515)
   lauroyl-CoA [cytoplasm] ⇌ lauroyl-CoA [endoplasmic reticulum membrane]
   Note: Modeling reaction required for intercellular transport, gene unknown

544. myristoyl-CoA transport, cytoplasm-ER membrane (y003516)
   myristoyl-CoA [cytoplasm] ⇌ myristoyl-CoA [endoplasmic reticulum membrane]
   Note: Modeling reaction required for intercellular transport, gene unknown

545. palmitoyl-CoA transport, cytoplasm-ER membrane (y003517)
   palmitoyl-CoA [cytoplasm] ⇌ palmitoyl-CoA [endoplasmic reticulum membrane]
   Note: Modeling reaction required for intercellular transport, gene unknown

546. palmitoleoyl-CoA transport, cytoplasm-ER membrane (y003518)
   palmitoleoyl-CoA [cytoplasm] ⇌ palmitoleoyl-CoA [endoplasmic reticulum membrane]
   Note: Modeling reaction required for intercellular transport, gene unknown